Biotin metabolism in Homo sapiens
Subsystem of blankName (saracardoso/Metabolic_Models), a genome-scale metabolic model of Homo sapiens. It holds 14 reactions and 4 genes.

1. MAR07662, EC 3.5.1.12
   biocytin + H2O -> biotin + lysine  (nucleus)
   Genes: BTD

2. MAR07663, EC 3.5.1.12
   biocytin + H2O -> biotin + lysine  (extracellular)
   Genes: BTD

3. MAR07661, EC 3.5.1.12
   biocytin + H2O -> biotin + lysine  (cytosol)
   Genes: BTD

4. MAR07668, EC 6.3.4.9, 6.3.4.10, 6.3.4.11, 6.3.4.15
   ATP + biotin + H+ -> biotinyl-5-AMP + PPi  (cytosol)
   Genes: HLCS

5. MAR07670, EC 6.3.4.9, 6.3.4.10, 6.3.4.11, 6.3.4.15
   apoC-lys + biotinyl-5-AMP -> AMP + apoC-lys_btn + H+  (cytosol)
   Genes: HLCS

6. MAR07671, EC 3.4.-.-
   apoC-lys_btn + H2O -> MAM00185c + biocytin  (cytosol)

7. MAR07669
   MAM00185c + lysine -> apoC-lys + H+ + H2O  (cytosol)

8. MAR07672, EC 6.3.4.14
   apoC-lys_btn + ATP + HCO3- -> ADP + carboxybiotin-carboxyl-carrier + H+ + Pi  (cytosol)
   Genes: ACACB or ACACA Closed in the default model.

9. MAR07673, EC 6.4.1.2
   acetyl-CoA + carboxybiotin-carboxyl-carrier -> apoC-lys_btn + malonyl-CoA  (cytosol)
   Genes: ACACB or ACACA Closed in the default model.

10. Apocarboxylase Formation, Mitochondrial
   lysine + MAM00185m -> H+ + H2O + apoC-lys  (mitochondria)

11. Holocarboxylase Synthestase (Biotin Protein Ligase), Mitochondrial, EC 3.5.1.12
   apoC-lys + biotinyl-5-AMP -> AMP + H+ + apoC-lys_btn  (mitochondria)
   Genes: HLCS

12. Proteolysis of ApoC-Lys-Biotin, Mitochondrial
   H2O + apoC-lys_btn -> MAM00185m + biocytin  (mitochondria)

13. Biotinidase (Biotin), Mitochondrial, EC 3.5.1.12
   H2O + biocytin -> lysine + biotin  (mitochondria)
   Genes: BTD
   Evidence: PMID 12459313, 15059618

14. Biotin-[Acetyl Coenzyme A-Carboxylase] Ligase, Mitochondrial, EC 6.3.4.15
   ATP + H+ + biotin -> PPi + biotinyl-5-AMP  (mitochondria)
   Genes: HLCS
   Evidence: PMID 12459313, 7842009